Sterol Biosynthesis in Brochothrix thermosphacta DSM 20171 FSL F6 1036
Subsystem of EMBL GEMs Brochothrix thermosphacta DSM 20171 FSL F6 1036, a genome-scale metabolic model of Brochothrix thermosphacta DSM 20171 FSL F6 1036. It holds 6 reactions and 3 genes.
The model file names no subsystems; reactions are grouped by the subsystem or pathway that their identifiers have in BiGG, VMH, KEGG or MetaCyc, so a group may be only a fragment of its pathway.

reaction | equation | compartment | EC | gene rule | PMID
Mevalonate kinase  atp | ATP + R Mevalonate → ADP + H+ + R 5 Phosphomevalonate | cytosol | 2.7.1.36 | WP_029091472.1 | -
Phosphomevalonate kinase | ATP + R 5 Phosphomevalonate → ADP + R 5 Diphosphomevalonate | cytosol | 2.7.4.2 | BFC19_RS07500 | -
Diphosphomevalonate decarboxylase | ATP + R 5 Diphosphomevalonate → ADP + CO2 + Isopentenyl diphosphate + Phosphate | cytosol | 4.1.1.33 | WP_029091471.1 | -
Mevalonate kinase  ctp | CTP + R Mevalonate → CDP + H+ + R 5 Phosphomevalonate | cytosol | 2.7.1.36 | WP_029091472.1 | -
Mevalonate kinase  gtp | GTP + R Mevalonate → GDP + H+ + R 5 Phosphomevalonate | cytosol | 2.7.1.36 | WP_029091472.1 | -
Mevalonate kinase  utp | UTP + R Mevalonate → H+ + UDP + R 5 Phosphomevalonate | cytosol | 2.7.1.36 | WP_029091472.1 | -